1496.2021.PATRIC.KEGGprot.bhi (csbl/cdifficile_diet_interactions): Pyruvate metabolism
Organism: an organism or community that the file does not name
9 reactions and 26 genes.
The model file names no subsystems; reactions are grouped by the subsystem or pathway that their identifiers have in BiGG, VMH, KEGG or MetaCyc, so a group may be only a fragment of its pathway.
The model names genes by KEGG entries, such as hals:D7D81_11320. These are probably homologs, not this organism's own genes.

1. Glyoxalase Ii, EC 3.1.2.6
   (R)-S-Lactoylglutathione + H2O <-> GSH + D-Lactate + H+  (cytosol)
   Genes: hals:D7D81_11320 or aaq:AOC05_04190 or paej:H70737_11670 or haxi:HAALTHF_35130n or cdf:CD630_27420 or ckl:CKL_3322 or asul:DFR86_10350 or mett:CIT01_07950 or cno:NT01CX_1846 or cck:Ccar_10345 or roc:HF520_14930

2. (R)-S-Lactoylglutathione methylglyoxal-lyase (isomerizing), EC 4.4.1.5
   (R)-S-Lactoylglutathione <-> 2-Oxopropanal + GSH  (cytosol)
   Genes: efc:EFAU004_01644 or pdu:PDUR_27595 or cdf:CD630_11340 or pdc:CDIF630_03933 or blon:BLIJ_0295

3. Lactate Racemase, EC 5.1.2.1
   L-Lactate <-> D-Lactate  (cytosol)
   Genes: cdf:CD630_11700

4. D-Lactate Dehydrogenase, EC 1.1.1.28
   NAD + D-Lactate <-> NADH + Pyruvate + H+  (cytosol)
   Genes: cdf:CD630_03940

5. Pyruvate Formate Lyase, EC 2.3.1.54
   CoA + Pyruvate <-> Acetyl-CoA + Formate  (cytosol)
   Genes: pca:Pcar_1397 or ctae:BGI42_07810 or cazo:G3A45_10220 or cdf:CD630_07590

6. NTP:pyruvate O2-phosphotransferase, EC 2.7.1.40
   NTP + Pyruvate <-> NDP + Phosphoenolpyruvate + H+  (cytosol)
   Genes: cdf:CD630_33940

7. 'malic' enzyme, EC 1.1.1.38, 1.1.1.39
   NAD + L-Malate <-> NADH + CO2 + Pyruvate  (cytosol)
   Genes: pdc:CDIF630_01141

8. ATP:pyruvate, water phosphotransferase, EC 2.7.9.2
   H2O + ATP + Pyruvate -> Phosphate + AMP + Phosphoenolpyruvate + 3 H+  (cytosol)
   Genes: bsu:BSU35190

9. Ppdk, EC 2.7.9.1
   ATP + Phosphate + Pyruvate -> PPi + AMP + Phosphoenolpyruvate + 2 H+  (cytosol)
   Genes: cdf:CD630_24100